Cardiolipin Biosynthesis CL(i-12:0/i-19:0/a-21:0/i-19:0) (SMP0053409, PW054317)

Organism: Homo sapiens
Category: Disease

Summary
Cardiolipin (CL) is an important component of the inner mitochondrial membrane where it constitutes about 20% of the total lipid composition. It is essential for the optimal function of numerous enzymes that are involved in mitochondrial energy metabolism. (Wikipedia) Cardiolipin biosynthesis occurs mainly in the mitochondria, but there also exists an alternative synthesis route for CDP-diacylglycerol that takes place in the endoplasmic reticulum. This second route may supplement this pathway. All membrane-localized enzymes are coloured dark green in the image. First, dihydroxyacetone phosphate (or glycerone phosphate) from glycolysis is used by the cytosolic enzyme glycerol-3-phosphate dehydrogenase [NAD(+)] to synthesize sn-glycerol 3-phosphate. Second, the mitochondrial outer membrane enzyme glycerol-3-phosphate acyltransferase esterifies an acyl-group to the sn-1 position of sn-glycerol 3-phosphate to form 1-acyl-sn-glycerol 3-phosphate (lysophosphatidic acid or LPA). Third, the enzyme 1-acyl-sn-glycerol-3-phosphate acyltransferase converts LPA into phosphatidic acid (PA or 1,2-diacyl-sn-glycerol 3-phosphate) by esterifying an acyl-group to the sn-2 position of the glycerol backbone. PA is then transferred to the inner mitochondrial membrane to continue cardiolipin synthesis. Fourth, magnesium-dependent phosphatidate cytidylyltransferase catalyzes the conversion of PA into CDP-diacylglycerol. Fifth, CDP-diacylglycerol--glycerol-3-phosphate 3-phosphatidyltransferase synthesizes phosphatidylglycerophosphate (PGP). Sixth, phosphatidylglycerophosphatase and protein-tyrosine phosphatase dephosphorylates PGP to form phosphatidylglycerol (PG). Last, cardiolipin synthase catalyzes the synthesis of cardiolipin by transferring a phosphatidyl group from a second CDP-diacylglycerol to PG. It requires a divalent metal cation cofactor. Newly synthesized cardiolipins undergo remodeling, a process carried out by the enzyme tafazzin. A mutated tafazzin gene disrupts this post-synthetic remodeling and causes Barth syndrome (BTHS), an X-linked human disease (PMID: 16973164). BTHS patients seem to lack acyl specificity and consequently, many potential cardiolipin species can exist (PMID: 16226238).

Reactions
1. NADH + Dihydroxyacetone phosphate + Hydrogen Ion => NAD + Glycerol 3-phosphate; catalysed by Glycerol-3-phosphate dehydrogenase [NAD(+)], cytoplasmic (GPD1)
2. Isododecanoyl-CoA + Glycerol 3-phosphate => Coenzyme A + LPA(i-12:0/0:0); catalysed by Glycerol-3-phosphate acyltransferase 1, mitochondrial (GPAM)
3. LPA(i-12:0/0:0) + Isononadecanoyl-CoA => Coenzyme A + PA(i-12:0/i-19:0); catalysed by 1-acyl-sn-glycerol-3-phosphate acyltransferase epsilon (AGPAT5)
4. Cytidine triphosphate + PA(i-12:0/i-19:0) => CDP-DG(i-12:0/i-19:0) + Pyrophosphate; catalysed by Phosphatidate cytidylyltransferase 2 (CDS2); EC 2.7.7.41
5. CDP-DG(i-12:0/i-19:0) + Glycerol 3-phosphate => Cytidine monophosphate + PGP(i-12:0/i-19:0); catalysed by CDP-diacylglycerol--glycerol-3-phosphate 3-phosphatidyltransferase, mitochondrial (PGS1); EC 2.7.8.5
6. Water + PGP(i-12:0/i-19:0) => PG(i-12:0/i-19:0) + Phosphate; catalysed by Phosphatidylglycerophosphatase and protein-tyrosine phosphatase 1 (PTPMT1)
7. CDP-DG(a-21:0/i-19:0) + PG(i-12:0/i-19:0) => Cytidine monophosphate + CL(i-12:0/i-19:0/a-21:0/i-19:0); catalysed by Cardiolipin synthase (CRLS1)

Linked pathways
Glycolysis via Dihydroxyacetone phosphate

Proteins
Phosphatidate cytidylyltransferase 2 (CDS2, O95674); Cardiolipin synthase (CRLS1, Q9UJA2); CDP-diacylglycerol--glycerol-3-phosphate 3-phosphatidyltransferase, mitochondrial (PGS1, Q32NB8); Glycerol-3-phosphate acyltransferase 1, mitochondrial (GPAM, Q9HCL2); Glycerol-3-phosphate dehydrogenase [NAD(+)], cytoplasmic (GPD1, P21695); Phosphatidylglycerophosphatase and protein-tyrosine phosphatase 1 (PTPMT1, Q8WUK0); 1-acyl-sn-glycerol-3-phosphate acyltransferase epsilon (AGPAT5, Q9NUQ2)

Metabolites
CDP-DG(a-21:0/i-19:0); CDP-DG(i-12:0/i-19:0); CL(i-12:0/i-19:0/a-21:0/i-19:0); Coenzyme A; Cytidine monophosphate; Cytidine triphosphate; Dihydroxyacetone phosphate; Glycerol 3-phosphate; Hydrogen Ion; Isododecanoyl-CoA; Isononadecanoyl-CoA; LPA(i-12:0/0:0); NAD; NADH; PA(i-12:0/i-19:0); PG(i-12:0/i-19:0); PGP(i-12:0/i-19:0); Phosphate; Pyrophosphate; Water

References
PMID 16678169, PMID 21173190, PMID 22409430, PMID 18238778, PMID 16460752, PMID 24549054, PMID 7772607, PMID 14702039, PMID 17974005